1308.1128 (emmamglass/ProbioticsAndWomensHealth): Vitamin B6 metabolism
Organism: Streptococcus thermophilus
7 reactions and 5 genes.
The model file names no subsystems; reactions are grouped by the subsystem or pathway that their identifiers have in BiGG, VMH, KEGG or MetaCyc, so a group may be only a fragment of its pathway.
Identifiers like rhj:HZY79_12550 are KEGG genes, often of other species, which seem to stand in for this genome's matching genes.

reaction | equation | compartment | EC | gene rule | PMID
rxn03951_c: NAD-dependent threonine 4-phosphate dehydrogenase | NAD + 4-(Phosphonooxy)-threonine <-> 2-Amino-3-oxo-4-phosphonooxybutyrate + NADH + H+ | cytosol | 1.1.1.262 | rhj:HZY79_12550 | -
rxn05116_c: rxn05116 | H+ + 2-Amino-3-oxo-4-phosphonooxybutyrate -> CO2 + 3-Amino-2-oxopropyl phosphate | cytosol | - | rhj:HZY79_12550 | -
rxn38691_c: Rxnbwi-11.D | Pyridoxal + ATP <-> Pyridoxal phosphate + ADP + H+ | cytosol | 2.7.1.35 | stc:str0123 or stc:str1284 | -
rxn38692_c: 2.7.1.35 (Plastidal) | Pyridoxol + ATP <-> Pyridoxine phosphate + ADP + H+ | cytosol | 2.7.1.-, 2.7.1.35 | stc:str0123 or stc:str1284 | -
rxn38694_c: 2.7.1.35 (Plastidal) | PM + ATP <-> Pyridoxamine phosphate + ADP + H+ | cytosol | 2.7.1.35 | stc:str0123 or stc:str1284 | -
rxn03445_c: O-Phospho-4-hydroxy-L-threonine:2-oxoglutarate aminotransferase | 4-(Phosphonooxy)-threonine + 2-Oxoglutarate <-> 2-Oxo-3-hydroxy-4-phosphobutanoate + L-Glutamate | cytosol | 2.6.1.52 | stc:str1529 | -
rxn03446_c: O-Phospho-4-hydroxy-L-threonine phospho-lyase (adding water) | H2O + 4-(Phosphonooxy)-threonine -> 4-Hydroxy-L-threonine + Phosphate | cytosol | 4.2.3.1 | stc:str1878 | -